A KEGG organism pathway
Organism: Thermomonas carbonis (Prokaryotes > Bacteria > other Gammaproteobacteria > Thermomonas)
Projected from a reference pathway through KEGG orthologs, so not all of it need apply to this organism.

[Reaction sequence 1]
1. D-Fructose 6-phosphate => D-Glucosamine 6-phosphate. L-Glutamine + D-Fructose 6-phosphate <=> L-Glutamate + D-Glucosamine 6-phosphate (R00768, EC 2.6.1.16). Catalysed by glutamine---fructose-6-phosphate transaminase (isomerizing): glmS (H9L16_03175), H9L16_05680.
2. D-Glucosamine 6-phosphate => alpha-D-Glucosamine 1-phosphate. alpha-D-Glucosamine 1-phosphate <=> D-Glucosamine 6-phosphate (R02060, EC 5.4.2.10). Catalysed by phosphoglucosamine mutase: glmM (H9L16_15135).
3. alpha-D-Glucosamine 1-phosphate => N-Acetyl-alpha-D-glucosamine 1-phosphate. Acetyl-CoA + alpha-D-Glucosamine 1-phosphate <=> CoA + N-Acetyl-alpha-D-glucosamine 1-phosphate (R05332, EC 2.3.1.157). Catalysed by bifunctional UDP-N-acetylglucosamine pyrophosphorylase / glucosamine-1-phosphate N-acetyltransferase: glmU (H9L16_03220).
4. N-Acetyl-alpha-D-glucosamine 1-phosphate => UDP-N-acetyl-alpha-D-glucosamine. UTP + N-Acetyl-alpha-D-glucosamine 1-phosphate <=> Diphosphate + UDP-N-acetyl-alpha-D-glucosamine (R00416, EC 2.7.7.23). Catalysed by bifunctional UDP-N-acetylglucosamine pyrophosphorylase / glucosamine-1-phosphate N-acetyltransferase: glmU.
5. UDP-N-acetyl-alpha-D-glucosamine => UDP-N-acetyl-3-(1-carboxyvinyl)-D-glucosamine. Phosphoenolpyruvate + UDP-N-acetyl-alpha-D-glucosamine <=> UDP-N-acetyl-3-(1-carboxyvinyl)-D-glucosamine + Orthophosphate (R00660, EC 2.5.1.7). Catalysed by UDP-N-acetylglucosamine 1-carboxyvinyltransferase: murA (H9L16_01420).
6. UDP-N-acetyl-3-(1-carboxyvinyl)-D-glucosamine => UDP-N-acetylmuramate. UDP-N-acetylmuramate + NAD+ <=> UDP-N-acetyl-3-(1-carboxyvinyl)-D-glucosamine + NADH + H+ (R03191, EC 1.3.1.98). Catalysed by UDP-N-acetylmuramate dehydrogenase: murB (H9L16_10910). Alternatively: UDP-N-acetylmuramate + NADP+ <=> UDP-N-acetyl-3-(1-carboxyvinyl)-D-glucosamine + NADPH + H+ (R03192, EC 1.3.1.98). Catalysed by UDP-N-acetylmuramate dehydrogenase: murB.

[Reaction sequence 2]
1. D-Ribulose 5-phosphate => D-Arabinose 5-phosphate. D-Arabinose 5-phosphate <=> D-Ribulose 5-phosphate (R01530, EC 5.3.1.13). Catalysed by arabinose-5-phosphate isomerase: H9L16_01430.
2. D-Arabinose 5-phosphate => 3-Deoxy-D-manno-octulosonate 8-phosphate. 3-Deoxy-D-manno-octulosonate 8-phosphate + Orthophosphate <=> Phosphoenolpyruvate + D-Arabinose 5-phosphate + H2O (R03254, EC 2.5.1.55). Catalysed by 2-dehydro-3-deoxyphosphooctonate aldolase (KDO 8-P synthase): kdsA (H9L16_09925).
3. 3-Deoxy-D-manno-octulosonate 8-phosphate => 3-Deoxy-D-manno-octulosonate. 3-Deoxy-D-manno-octulosonate 8-phosphate + H2O <=> 3-Deoxy-D-manno-octulosonate + Orthophosphate (R03350, EC 3.1.3.45). Catalysed by 3-deoxy-D-manno-octulosonate 8-phosphate phosphatase (KDO 8-P phosphatase): H9L16_01435.
4. 3-Deoxy-D-manno-octulosonate => CMP-3-deoxy-D-manno-octulosonate. CTP + 3-Deoxy-D-manno-octulosonate <=> Diphosphate + CMP-3-deoxy-D-manno-octulosonate (R03351, EC 2.7.7.38). Catalysed by 3-deoxy-manno-octulosonate cytidylyltransferase (CMP-KDO synthetase): kdsB (H9L16_11155).

[Reaction sequence 3]
1. D-Glucose 1-phosphate => dTDP-glucose. dTTP + D-Glucose 1-phosphate <=> Diphosphate + dTDP-glucose (R02328, EC 2.7.7.24). Catalysed by glucose-1-phosphate thymidylyltransferase: rfbA (H9L16_01055).
2. dTDP-glucose => dTDP-4-oxo-6-deoxy-D-glucose. dTDP-glucose <=> dTDP-4-oxo-6-deoxy-D-glucose + H2O (R06513, EC 4.2.1.46). Catalysed by dTDP-glucose 4,6-dehydratase: rfbB (H9L16_01060).
3. dTDP-4-oxo-6-deoxy-D-glucose <=> dTDP-4-dehydro-beta-L-rhamnose (R06514, EC 5.1.3.13). Catalysed by dTDP-4-dehydrorhamnose 3,5-epimerase: rfbC (H9L16_01050).
4. dTDP-4-dehydro-beta-L-rhamnose => dTDP-L-rhamnose. dTDP-L-rhamnose + NADP+ <=> dTDP-4-dehydro-beta-L-rhamnose + NADPH + H+ (R02777, EC 1.1.1.133). Catalysed by dTDP-4-dehydrorhamnose reductase: rfbD (H9L16_01045).

[Reaction sequence 4]
1. 1,6-Anhydro-N-acetyl-beta-muramate => N-Acetylmuramic acid 6-phosphate. ATP + 1,6-Anhydro-N-acetyl-beta-muramate + H2O <=> ADP + N-Acetylmuramic acid 6-phosphate (R12755, EC 2.7.1.170). Catalysed by anhydro-N-acetylmuramic acid kinase: H9L16_03955.
2. N-Acetylmuramic acid 6-phosphate => N-Acetylmuramate. N-Acetylmuramic acid 6-phosphate + H2O <=> N-Acetylmuramate + Orthophosphate (R11785, EC 3.1.3.105). Catalysed by N-acetyl-D-muramate 6-phosphate phosphatase: gph (H9L16_14905).
3. N-Acetylmuramate => N-Acetylmuramic acid alpha-1-phosphate. N-Acetylmuramate + ATP <=> N-Acetylmuramic acid alpha-1-phosphate + ADP (R11024, EC 2.7.1.221). Catalysed by N-acetylmuramate 1-kinase: H9L16_01375.
4. N-Acetylmuramic acid alpha-1-phosphate => UDP-N-acetylmuramate. N-Acetylmuramic acid alpha-1-phosphate + UTP <=> UDP-N-acetylmuramate + Diphosphate (R11025, EC 2.7.7.99). Catalysed by N-acetyl-alpha-D-muramate 1-phosphate uridylyltransferase: H9L16_01380.

[Reaction sequence 5]
1. alpha-D-Glucose => alpha-D-Glucose 6-phosphate. ATP + alpha-D-Glucose <=> ADP + alpha-D-Glucose 6-phosphate (R01786, EC 2.7.1.2). Catalysed by glucokinase: H9L16_05700, H9L16_09905, glk (H9L16_15435).
2. alpha-D-Glucose 6-phosphate => D-Glucose 1-phosphate. D-Glucose 1-phosphate <=> alpha-D-Glucose 6-phosphate (R00959, EC 5.4.2.2). Catalysed by phosphomannomutase / phosphoglucomutase: H9L16_03985.
3. D-Glucose 1-phosphate => UDP-glucose. UTP + D-Glucose 1-phosphate <=> Diphosphate + UDP-glucose (R00289, EC 2.7.7.9). Catalysed by UTP--glucose-1-phosphate uridylyltransferase: galU (H9L16_13490).

[Reaction sequence 6]
1. D-Fructose 6-phosphate <=> D-Mannose 6-phosphate. D-Mannose 6-phosphate <=> D-Fructose 6-phosphate (R00772, EC 5.3.1.8). Catalysed by mannose-1-phosphate guanylyltransferase / mannose-6-phosphate isomerase: H9L16_01370, H9L16_11470.
2. D-Mannose 6-phosphate <=> D-Mannose 1-phosphate (R01818, EC 5.4.2.8). Catalysed by phosphomannomutase / phosphoglucomutase: H9L16_03985.
3. D-Mannose 1-phosphate => GDP-mannose. GTP + D-Mannose 1-phosphate <=> Diphosphate + GDP-mannose (R00885, EC 2.7.7.13). Catalysed by mannose-1-phosphate guanylyltransferase / mannose-6-phosphate isomerase: H9L16_01370, H9L16_11470.

[Reaction sequence 7]
1. GDP-mannose => GDP-4-dehydro-6-deoxy-D-mannose. GDP-mannose <=> GDP-4-dehydro-6-deoxy-D-mannose + H2O (R00888, EC 4.2.1.47). Catalysed by GDPmannose 4,6-dehydratase: H9L16_11390, gmd (H9L16_11410).
2. GDP-4-dehydro-6-deoxy-D-mannose => GDP-6-deoxy-D-mannose. GDP-6-deoxy-D-mannose + NAD+ <=> GDP-4-dehydro-6-deoxy-D-mannose + NADH + H+ (R03397, EC 1.1.1.281). Catalysed by GDP-4-dehydro-6-deoxy-D-mannose reductase: H9L16_07610. Alternatively: GDP-6-deoxy-D-mannose + NADP+ <=> GDP-4-dehydro-6-deoxy-D-mannose + NADPH + H+ (R03399, EC 1.1.1.281). Catalysed by GDP-4-dehydro-6-deoxy-D-mannose reductase: H9L16_07610.

[Reaction sequence 8]
1. UDP-glucose => UDP-glucuronate. UDP-glucose + H2O + 2 NAD+ <=> UDP-glucuronate + 2 NADH + 2 H+ (R00286, EC 1.1.1.22). Catalysed by UDPglucose 6-dehydrogenase: H9L16_12650.
2. UDP-glucuronate <=> UDP-D-galacturonate (R01385, EC 5.1.3.6). Catalysed by UDP-glucuronate 4-epimerase: H9L16_11425.

[Reaction sequence 9 (genes listed for only part of it)]
1. Sedoheptulose 7-phosphate <=> D-glycero-alpha-D-manno-Heptose 7-phosphate (R09769, EC 5.3.1.28). Catalysed by D-sedoheptulose 7-phosphate isomerase: H9L16_07620.
2. D-glycero-alpha-D-manno-Heptose 7-phosphate => D-glycero-alpha-D-manno-Heptose 1,7-bisphosphate. Reaction R09770. No gene is listed for this step.
3. D-glycero-alpha-D-manno-Heptose 1,7-bisphosphate => D-glycero-alpha-D-manno-Heptose 1-phosphate. D-glycero-alpha-D-manno-Heptose 1,7-bisphosphate + H2O <=> D-glycero-alpha-D-manno-Heptose 1-phosphate + Orthophosphate (R09771, EC 3.1.3.83). Catalysed by D-glycero-D-manno-heptose 1,7-bisphosphate phosphatase: H9L16_07630.
4. D-glycero-alpha-D-manno-Heptose 1-phosphate => GDP-D-glycero-alpha-D-manno-heptose. D-glycero-alpha-D-manno-Heptose 1-phosphate + GTP <=> GDP-D-glycero-alpha-D-manno-heptose + Diphosphate (R09772, EC 2.7.7.71). Catalysed by D-glycero-alpha-D-manno-heptose 1-phosphate guanylyltransferase: H9L16_07625.

[Reaction sequence 10 (genes listed for only part of it)]
1. UDP-N-acetyl-alpha-D-glucosamine => UDP-N-acetyl-2-amino-2-deoxy-D-glucuronate. UDP-N-acetyl-alpha-D-glucosamine + 2 NAD+ + H2O <=> UDP-N-acetyl-2-amino-2-deoxy-D-glucuronate + 2 NADH + 2 H+ (R00421, EC 1.1.1.136). Catalysed by UDP-N-acetyl-D-glucosamine/UDP-N-acetyl-D-galactosamine dehydrogenase: tviB (H9L16_11255).
2. UDP-N-acetyl-2-amino-2-deoxy-D-glucuronate <=> UDP-N-acetyl-D-galactosaminuronic acid. Reaction R08706. No gene is listed for this step.
3. From the substrate of step 1: UDP-N-acetyl-alpha-D-glucosamine <=> UDP-N-acetyl-D-galactosamine. Reaction R00418. No gene is listed for this step.
4. UDP-N-acetyl-D-galactosamine => UDP-N-acetyl-D-galactosaminuronic acid. UDP-N-acetyl-D-galactosamine + 2 NAD+ + H2O <=> UDP-N-acetyl-D-galactosaminuronic acid + 2 NADH + 2 H+ (R06894, EC 1.1.1.-). Catalysed by UDP-N-acetyl-D-glucosamine/UDP-N-acetyl-D-galactosamine dehydrogenase: tviB.

[Further reactions]
Sedoheptulose 7-phosphate <=> D-glycero-beta-D-manno-Heptose 7-phosphate (R05645, EC 5.3.1.28). Catalysed by D-sedoheptulose 7-phosphate isomerase: H9L16_07620.
D-glycero-beta-D-manno-Heptose 1,7-bisphosphate => D-glycero-beta-D-manno-Heptose 1-phosphate. D-glycero-beta-D-manno-Heptose 1,7-bisphosphate + H2O <=> D-glycero-beta-D-manno-Heptose 1-phosphate + Orthophosphate (R05647, EC 3.1.3.82). Catalysed by D-glycero-D-manno-heptose 1,7-bisphosphate phosphatase: H9L16_07630.
CDP-3,6-dideoxy-D-glucose <=> CDP-3,6-dideoxy-D-mannose (R04266, EC 5.1.3.10). Catalysed by CDP-paratose 2-epimerase: H9L16_11300.
UDP-glucuronate => UDP-D-xylose. UDP-glucuronate <=> UDP-D-xylose + CO2 (R01384, EC 4.1.1.35). Catalysed by UDP-glucuronate decarboxylase: H9L16_11260.
GDP-4-dehydro-6-deoxy-D-mannose => GDP-L-fucose. GDP-L-fucose + NADP+ <=> GDP-4-dehydro-6-deoxy-D-mannose + NADPH + H+ (R05692, EC 1.1.1.271). Catalysed by GDP-L-fucose synthase: H9L16_11415.
UDP-glucose <=> UDP-alpha-D-galactose (R00291, EC 5.1.3.2). Catalysed by UDP-glucose 4-epimerase: galE (H9L16_06300).
alpha-D-Glucose 6-phosphate <=> D-Fructose 6-phosphate (R13199, EC 5.3.1.9). Catalysed by glucose-6-phosphate isomerase: pgi (H9L16_15315).
N-Acetyl-D-glucosamine => N-Acetyl-alpha-D-glucosamine 1-phosphate. N-Acetyl-D-glucosamine + ATP <=> N-Acetyl-alpha-D-glucosamine 1-phosphate + ADP (R08968, EC 2.7.1.162, 2.7.1.-). Catalysed by N-acetylmuramate 1-kinase: H9L16_01375.
D-Fructose => D-Fructose 6-phosphate. ATP + D-Fructose <=> ADP + D-Fructose 6-phosphate (R00760, EC 2.7.1.4). Catalysed by fructokinase: H9L16_15805.

Name of this pathway: Biosynthesis of nucleotide sugars - Thermomonas carbonis
KEGG pathway tcn01250
Class: Pathway map

[Modules complete in this genome]
CMP-KDO biosynthesis, ribulose-5P => CMP-KDO (M00063)
UDP-Glc biosynthesis, Glc => UDP-Glc (M00549)
dTDP-L-Rha biosynthesis, Glc-1P => dTDP-L-Rha (M00793)
UDP-GlcNAc biosynthesis, prokaryotes, Fru-6P => UDP-GlcNAc (M00909)
UDP-MurNAc biosynthesis, Fru-6P => UDP-MurNAc (M00995)
GDP-L-Fuc biosynthesis, GDP-Man => GDP-L-Fuc (M01016)
UDP-GlcA/GalA biosynthesis, UDP-Glc => UDP-GlcA => UDP-GalA (M00999)
UDP-MurNAc biosynthesis, anhMurNAc => UDP-MurNAc (M00996)
GDP-Man biosynthesis, Fru-6P => GDP-Man (M01000)
GDP-D-Rha biosynthesis, GDP-Man => GDP-D-Rha (M01018)
